AGORA2 Staphylococcus aureus M0006: Fatty acid synthesis
Organism: Staphylococcus aureus M0006
124 reactions and 11 genes.

1. 2-methylpropionyl-ACPmalonyl-[acyl-carrier-protein] C-acyltransferase (decarboxylating) (3OAS2M3), EC 2.3.1.41
   2-methylpropionyl-ACP,isobutyryl-ACP + H+ + Malonyl-[acyl-carrier protein] → 4-methyl-3-oxo-pentanoyl-ACP + acyl carrier protein + CO2  (cytosol)
   Genes: UEU_RS12740 and UEU_RS12735

2. 4-methyl-3-oxo-pentanoyl-ACPNADP+ oxidoreductase (3OAR4M5), EC 1.1.1.100
   4-methyl-3-oxo-pentanoyl-ACP + H+ + NADPH ⇌ 4-methyl-3-hydroxy-pentanoyl-ACP + NADP+  (cytosol)
   Genes: UEU_RS14185

3. 3-methylbutanoyl-ACPmalonyl-[acyl-carrier-protein] C-acyltransferase (decarboxylating) (3OAS3M4), EC 2.3.1.41
   3-methylbutanoyl-ACP,isovaleryl-ACP + H+ + Malonyl-[acyl-carrier protein] → 5-methyl-3-oxo-hexanoyl-ACP + acyl carrier protein + CO2  (cytosol)
   Genes: UEU_RS12735 and UEU_RS12740

4. 5-methyl-3-oxo-hexanoyl-ACPNADP+ oxidoreductase (3OAR5M6), EC 1.1.1.100
   5-methyl-3-oxo-hexanoyl-ACP + H+ + NADPH ⇌ 5-methyl-3-hydroxy-hexanoyl-ACP + NADP+  (cytosol)
   Genes: UEU_RS14185

5. 5-methyl-3-hydroxy-hexanoyl-ACP hydro-lyase (3HAD5M6), EC 4.2.1.59
   5-methyl-3-hydroxy-hexanoyl-ACP → 5-methyl-trans-hex-2-enoyl-ACP + H2O  (cytosol)

6. 5-methyl-trans-hex-2-enoyl-ACPNAD+ oxidoreductase (A-specific) (EAR5M6x), EC 1.3.1.9
   5-methyl-trans-hex-2-enoyl-ACP + H+ + NADH → 5-methyl-hexanoyl-ACP + NAD+  (cytosol)
   Genes: UEU_RS12870

7. 5-methyl-hexanoyl-ACPmalonyl-[acyl-carrier-protein] C-acyltransferase (decarboxylating) (3OAS5M6), EC 2.3.1.41
   5-methyl-hexanoyl-ACP + H+ + Malonyl-[acyl-carrier protein] → 7-methyl-3-oxo-octanoyl-ACP + acyl carrier protein + CO2  (cytosol)
   Genes: UEU_RS12740 and UEU_RS12735

8. 7-methyl-3-oxo-octanoyl-ACPNADP+ oxidoreductase (3OAR7M8), EC 1.1.1.100
   7-methyl-3-oxo-octanoyl-ACP + H+ + NADPH ⇌ 7-methyl-3-hydroxy-octanoyl-ACP + NADP+  (cytosol)
   Genes: UEU_RS14185

9. 7-methyl-3-hydroxy-octanoyl-ACP hydro-lyase (3HAD7M8), EC 4.2.1.59
   7-methyl-3-hydroxy-octanoyl-ACP → 7-methyl-trans-oct-2-enoyl-ACP + H2O  (cytosol)

10. 7-methyl-trans-oct-2-enoyl-ACPNAD+ oxidoreductase (A-specific) (EAR7M8x), EC 1.3.1.9
   7-methyl-trans-oct-2-enoyl-ACP + H+ + NADH → 7-methyl-octanoyl-ACP + NAD+  (cytosol)
   Genes: UEU_RS12870

11. 7-methyl-octanoyl-ACPmalonyl-[acyl-carrier-protein] C-acyltransferase (decarboxylating) (3OAS7M8), EC 2.3.1.41
   7-methyl-octanoyl-ACP + H+ + Malonyl-[acyl-carrier protein] → 9-methyl-3-oxo-decanoyl-ACP + acyl carrier protein + CO2  (cytosol)
   Genes: UEU_RS12735 and UEU_RS12740

12. 9-methyl-3-oxo-decanoyl-ACPNADP+ oxidoreductase (3OAR9M10), EC 1.1.1.100
   9-methyl-3-oxo-decanoyl-ACP + H+ + NADPH ⇌ 9-methyl-3-hydroxy-decanoyl-ACP + NADP+  (cytosol)
   Genes: UEU_RS14185

13. 9-methyl-3-hydroxy-decanoyl-ACP hydro-lyase (3HAD9M10), EC 4.2.1.59
   9-methyl-3-hydroxy-decanoyl-ACP → 9-methyl-trans-dec-2-enoyl-ACP + H2O  (cytosol)

14. 9-methyl-trans-dec-2-enoyl-ACPNAD+ oxidoreductase (A-specific) (EAR9M10x), EC 1.3.1.9
   9-methyl-trans-dec-2-enoyl-ACP + H+ + NADH → 9-methyl-decanoyl-ACP + NAD+  (cytosol)
   Genes: UEU_RS12870

15. 9-methyl-decanoyl-ACPmalonyl-[acyl-carrier-protein] C-acyltransferase (decarboxylating) (3OAS9M10), EC 2.3.1.41
   9-methyl-decanoyl-ACP + H+ + Malonyl-[acyl-carrier protein] → 11-methyl-3-oxo-dodecanoyl-ACP + acyl carrier protein + CO2  (cytosol)
   Genes: UEU_RS12740 and UEU_RS12735

16. 11-methyl-3-oxo-dodecanoyl-ACPNADP+ oxidoreductase (3OAR11M12), EC 1.1.1.100
   11-methyl-3-oxo-dodecanoyl-ACP + H+ + NADPH ⇌ 11-methyl-3-hydroxy-dodecanoyl-ACP + NADP+  (cytosol)
   Genes: UEU_RS14185

17. 11-methyl-3-hydroxy-dodecanoyl-ACP hydro-lyase (3HAD11M12), EC 4.2.1.59
   11-methyl-3-hydroxy-dodecanoyl-ACP → 11-methyl-trans-dodec-2-enoyl-ACP + H2O  (cytosol)

18. 11-methyl-trans-dodec-2-enoyl-ACPNAD+ oxidoreductase (A-specific) (EAR11M12x), EC 1.3.1.9
   11-methyl-trans-dodec-2-enoyl-ACP + H+ + NADH → 11-methyl-dodecanoyl-ACP + NAD+  (cytosol)
   Genes: UEU_RS12870

19. 11-methyl-dodecanoyl-ACPmalonyl-[acyl-carrier-protein] C-acyltransferase (decarboxylating) (3OAS11M12), EC 2.3.1.41
   11-methyl-dodecanoyl-ACP + H+ + Malonyl-[acyl-carrier protein] → 13-methyl-3-oxo-tetra-decanoyl-ACP + acyl carrier protein + CO2  (cytosol)
   Genes: UEU_RS12735 and UEU_RS12740

20. 13-methyl-3-oxo-tetra-decanoyl-ACPNADP+ oxidoreductase (3OAR13M14), EC 1.1.1.100
   13-methyl-3-oxo-tetra-decanoyl-ACP + H+ + NADPH ⇌ 13-methyl-3-hydroxy-tetra-decanoyl-ACP + NADP+  (cytosol)
   Genes: UEU_RS14185

21. 13-methyl-3-hydroxy-tetra-decanoyl-ACP hydro-lyase (3HAD13M14), EC 4.2.1.59
   13-methyl-3-hydroxy-tetra-decanoyl-ACP → 13-methyl-trans-tetra-dec-2-enoyl-ACP + H2O  (cytosol)

22. 13-methyl-trans-tetra-dec-2-enoyl-ACPNAD+ oxidoreductase (A-specific) (EAR13M14x), EC 1.3.1.9
   13-methyl-trans-tetra-dec-2-enoyl-ACP + H+ + NADH → 13-methyl-tetra-decanoyl-ACP + NAD+  (cytosol)
   Genes: UEU_RS12870

23. 13-methyl-tetra-decanoyl-ACPmalonyl-[acyl-carrier-protein] C-acyltransferase (decarboxylating) (3OAS13M14), EC 2.3.1.41
   13-methyl-tetra-decanoyl-ACP + H+ + Malonyl-[acyl-carrier protein] → 15-methyl-3-oxo-hexa-decanoyl-ACP + acyl carrier protein + CO2  (cytosol)
   Genes: UEU_RS12740 and UEU_RS12735

24. 15-methyl-3-oxo-hexa-decanoyl-ACPNADP+ oxidoreductase (3OAR15M16), EC 1.1.1.100
   15-methyl-3-oxo-hexa-decanoyl-ACP + H+ + NADPH ⇌ 15-methyl-3-hydroxy-hexa-decanoyl-ACP + NADP+  (cytosol)
   Genes: UEU_RS14185

25. 15-methyl-3-hydroxy-hexa-decanoyl-ACP hydro-lyase (3HAD15M16), EC 4.2.1.59
   15-methyl-3-hydroxy-hexa-decanoyl-ACP → 15-methyl-trans-hexa-dec-2-enoyl-ACP + H2O  (cytosol)

26. 15-methyl-trans-hexa-dec-2-enoyl-ACPNAD+ oxidoreductase (A-specific) (EAR15M16x), EC 1.3.1.9
   15-methyl-trans-hexa-dec-2-enoyl-ACP + H+ + NADH → 15-methyl-hexa-decanoyl-ACP + NAD+  (cytosol)
   Genes: UEU_RS12870

27. 4-methyl-3-oxo-hexanoyl-ACPmalonyl-[acyl-carrier-protein] C-acyltransferase (decarboxylating) (3OAS4M3O6), EC 2.3.1.41
   2-methylbutanoyl-ACP,2-methylbutyryl-ACP + H+ + Malonyl-[acyl-carrier protein] → 4-methyl-3-oxo-hexanoyl-ACP + acyl carrier protein + CO2  (cytosol)
   Genes: UEU_RS12740 and UEU_RS12735

28. 4-methyl-3-oxo-hexanoyl-ACPNADP+ oxidoreductase (3OAR4M6), EC 1.1.1.100
   4-methyl-3-oxo-hexanoyl-ACP + H+ + NADPH ⇌ 4-methyl-3-hydroxy-hexanoyl-ACP + NADP+  (cytosol)
   Genes: UEU_RS14185

29. 4-methyl-3-hydroxy-hexanoyl-ACP hydro-lyase (3HAD4M6), EC 4.2.1.59
   4-methyl-3-hydroxy-hexanoyl-ACP → 4-methyl-trans-hex-2-enoyl-ACP + H2O  (cytosol)

30. 4-methyl-trans-hex-2-enoyl-ACPNAD+ oxidoreductase (A-specific) (EAR4M6x), EC 1.3.1.9
   4-methyl-trans-hex-2-enoyl-ACP + H+ + NADH → 4-methyl-hexanoyl-ACP + NAD+  (cytosol)
   Genes: UEU_RS12870

31. 4-methyl-hexanoyl-ACPmalonyl-[acyl-carrier-protein] C-acyltransferase (decarboxylating) (3OAS4M6), EC 2.3.1.41
   4-methyl-hexanoyl-ACP + H+ + Malonyl-[acyl-carrier protein] → 6-methyl-3-oxo-octanoyl-ACP + acyl carrier protein + CO2  (cytosol)
   Genes: UEU_RS12740 and UEU_RS12735

32. 6-methyl-3-oxo-octanoyl-ACPNADP+ oxidoreductase (3OAR6M8), EC 1.1.1.100
   6-methyl-3-oxo-octanoyl-ACP + H+ + NADPH ⇌ 6-methyl-3-hydroxy-octanoyl-ACP + NADP+  (cytosol)
   Genes: UEU_RS14185

33. 6-methyl-3-hydroxy-octanoyl-ACP hydro-lyase (3HAD6M8), EC 4.2.1.59
   6-methyl-3-hydroxy-octanoyl-ACP → 6-methyl-trans-oct-2-enoyl-ACP + H2O  (cytosol)

34. 6-methyl-trans-oct-2-enoyl-ACPNAD+ oxidoreductase (A-specific) (EAR6M8x), EC 1.3.1.9
   6-methyl-trans-oct-2-enoyl-ACP + H+ + NADH → 6-methyl-octanoyl-ACP + NAD+  (cytosol)
   Genes: UEU_RS12870

35. 6-methyl-octanoyl-ACPmalonyl-[acyl-carrier-protein] C-acyltransferase (decarboxylating) (3OAS6M8), EC 2.3.1.41
   6-methyl-octanoyl-ACP + H+ + Malonyl-[acyl-carrier protein] → 8-methyl-3-oxo-decanoyl-ACP + acyl carrier protein + CO2  (cytosol)
   Genes: UEU_RS12740 and UEU_RS12735

36. 8-methyl-3-oxo-decanoyl-ACPNADP+ oxidoreductase (3OAR8M10), EC 1.1.1.100
   8-methyl-3-oxo-decanoyl-ACP + H+ + NADPH ⇌ 8-methyl-3-hydroxy-decanoyl-ACP + NADP+  (cytosol)
   Genes: UEU_RS14185

37. 8-methyl-3-hydroxy-decanoyl-ACP hydro-lyase (3HAD8M10), EC 4.2.1.59
   8-methyl-3-hydroxy-decanoyl-ACP → 8-methyl-trans-dec-2-enoyl-ACP + H2O  (cytosol)

38. 8-methyl-trans-dec-2-enoyl-ACPNAD+ oxidoreductase (A-specific) (EAR8M10x), EC 1.3.1.9
   8-methyl-trans-dec-2-enoyl-ACP + H+ + NADH → 8-methyl-decanoyl-ACP + NAD+  (cytosol)
   Genes: UEU_RS12870

39. 8-methyl-decanoyl-ACPmalonyl-[acyl-carrier-protein] C-acyltransferase (decarboxylating) (3OAS8M10), EC 2.3.1.41
   8-methyl-decanoyl-ACP + H+ + Malonyl-[acyl-carrier protein] → 10-methyl-3-oxo-dodecanoyl-ACP + acyl carrier protein + CO2  (cytosol)
   Genes: UEU_RS12740 and UEU_RS12735

40. 10-methyl-3-oxo-dodecanoyl-ACPNADP+ oxidoreductase (3OAR10M12), EC 1.1.1.100
   10-methyl-3-oxo-dodecanoyl-ACP + H+ + NADPH ⇌ 10-methyl-3-hydroxy-dodecanoyl-ACP + NADP+  (cytosol)
   Genes: UEU_RS14185

41. 10-methyl-3-hydroxy-dodecanoyl-ACP hydro-lyase (3HAD10M12), EC 4.2.1.59
   10-methyl-3-hydroxy-dodecanoyl-ACP → 10-methyl-trans-dodec-2-enoyl-ACP + H2O  (cytosol)

42. 10-methyl-trans-dodec-2-enoyl-ACPNAD+ oxidoreductase (A-specific) (EAR10M12x), EC 1.3.1.9
   10-methyl-trans-dodec-2-enoyl-ACP + H+ + NADH → 10-methyl-dodecanoyl-ACP + NAD+  (cytosol)
   Genes: UEU_RS12870

43. 10-methyl-dodecanoyl-ACPmalonyl-[acyl-carrier-protein] C-acyltransferase (decarboxylating) (3OAS10M12), EC 2.3.1.41
   10-methyl-dodecanoyl-ACP + H+ + Malonyl-[acyl-carrier protein] → 12-methyl-3-oxo-tetra-decanoyl-ACP + acyl carrier protein + CO2  (cytosol)
   Genes: UEU_RS12735 and UEU_RS12740

44. 12-methyl-3-oxo-tetra-decanoyl-ACPNADP+ oxidoreductase (3OAR12M14), EC 1.1.1.100
   12-methyl-3-oxo-tetra-decanoyl-ACP + H+ + NADPH ⇌ 12-methyl-3-hydroxy-tetra-decanoyl-ACP + NADP+  (cytosol)
   Genes: UEU_RS14185

45. 12-methyl-3-hydroxy-tetra-decanoyl-ACP hydro-lyase (3HAD12M14), EC 4.2.1.59
   12-methyl-3-hydroxy-tetra-decanoyl-ACP → 12-methyl-trans-tetra-dec-2-enoyl-ACP + H2O  (cytosol)

46. 12-methyl-trans-tetra-dec-2-enoyl-ACPNAD+ oxidoreductase (A-specific) (EAR12M14x), EC 1.3.1.9
   12-methyl-trans-tetra-dec-2-enoyl-ACP + H+ + NADH → 12-methyl-tetra-decanoyl-ACP + NAD+  (cytosol)
   Genes: UEU_RS12870

47. 12-methyl-tetra-decanoyl-ACPmalonyl-[acyl-carrier-protein] C-acyltransferase (decarboxylating) (3OAS12M14), EC 2.3.1.41
   12-methyl-tetra-decanoyl-ACP + H+ + Malonyl-[acyl-carrier protein] → 14-methyl-3-oxo-hexa-decanoyl-ACP + acyl carrier protein + CO2  (cytosol)
   Genes: UEU_RS12735 and UEU_RS12740

48. 14-methyl-3-oxo-hexa-decanoyl-ACPNADP+ oxidoreductase (3OAR14M16), EC 1.1.1.100
   14-methyl-3-oxo-hexa-decanoyl-ACP + H+ + NADPH ⇌ 14-methyl-3-hydroxy-hexa-decanoyl-ACP + NADP+  (cytosol)
   Genes: UEU_RS14185

49. 14-methyl-3-hydroxy-hexa-decanoyl-ACP hydro-lyase (3HAD14M16), EC 4.2.1.59
   14-methyl-3-hydroxy-hexa-decanoyl-ACP → 14-methyl-trans-hexa-dec-2-enoyl-ACP + H2O  (cytosol)

50. 14-methyl-trans-hexa-dec-2-enoyl-ACPNAD+ oxidoreductase (A-specific) (EAR14M16x), EC 1.3.1.9
   14-methyl-trans-hexa-dec-2-enoyl-ACP + H+ + NADH → 14-methyl-hexa-decanoyl-ACP + NAD+  (cytosol)
   Genes: UEU_RS12870

51. acyl-CoA dehydrogenase (octanoyl-CoA), reversed (ACOAD3rev), EC 1.3.8.7, 1.3.8.8
   H+ + NADH + trans-Oct-2-enoyl-CoA → NAD+ + Octanoyl-CoA (n-C8:0CoA)  (cytosol)
   Genes: UEU_RS05895 or UEU_RS08775

52. acyl-CoA dehydrogenase (decanoyl-CoA), reversed (ACOAD4rev), EC 1.3.8.7, 1.3.8.8
   trans-Dec-2-enoyl-CoA + H+ + NADH → Decanoyl-CoA (n-C10:0CoA) + NAD+  (cytosol)
   Genes: UEU_RS08775 or UEU_RS05895

53. acyl-CoA dehydrogenase (dodecanoyl-CoA), reversed (ACOAD5rev), EC 1.3.8.7, 1.3.8.8
   trans-Dodec-2-enoyl-CoA + H+ + NADH → Dodecanoyl-CoA (n-C12:0CoA) + NAD+  (cytosol)
   Genes: UEU_RS08775 or UEU_RS05895

54. acyl-CoA dehydrogenase (tetradecanoyl-CoA), reversed (ACOAD6rev), EC 1.3.8.7, 1.3.8.8
   H+ + NADH + trans-Tetradec-2-enoyl-CoA → NAD+ + Tetradecanoyl-CoA (n-C14:0CoA)  (cytosol)
   Genes: UEU_RS05895 or UEU_RS08775

55. acyl-CoA dehydrogenase (hexadecanoyl-CoA), irreversible (ACOAD7i), EC 1.3.8.7, 1.3.8.8
   H+ + trans-Hexadec-2-enoyl-CoA + NADH → NAD+ + Palmitoyl-CoA (n-C16:0CoA)  (cytosol)
   Genes: UEU_RS08775 or UEU_RS05895

56. 10-methyl-trans-undec-2-enoyl-ACPNAD+ oxidoreductase (A-specific) (EAR10M11x), EC 1.3.1.9
   10-methyl-trans-undec-2-enoyl-ACP + H+ + NADH → 10-methyl-undecanoyl-ACP + NAD+  (cytosol)
   Genes: UEU_RS12870

57. 10-methyl-undecanoyl-ACPmalonyl-[acyl-carrier-protein] C-acyltransferase (decarboxylating) (3OAS10M11), EC 2.3.1.41
   10-methyl-undecanoyl-ACP + H+ + Malonyl-[acyl-carrier protein] → 12-methyl-3-oxo-tridecanoyl-ACP + acyl carrier protein + CO2  (cytosol)
   Genes: UEU_RS12735 and UEU_RS12740

58. 12-methyl-3-oxo-tridecanoyl-ACPNADP+ oxidoreductase (3OAR12M13), EC 1.1.1.100
   12-methyl-3-oxo-tridecanoyl-ACP + H+ + NADPH ⇌ 12-methyl-3-hydroxy-tridecanoyl-ACP + NADP+  (cytosol)
   Genes: UEU_RS14185

59. 12-methyl-trans-tridec-2-enoyl-ACPNAD+ oxidoreductase (A-specific) (EAR12M13x), EC 1.3.1.9
   12-methyl-trans-tridec-2-enoyl-ACP + H+ + NADH → 12-methyl-tridecanoyl-ACP + NAD+  (cytosol)
   Genes: UEU_RS12870

60. 12-methyl-tridecanoyl-ACPmalonyl-[acyl-carrier-protein] C-acyltransferase (decarboxylating) (3OAS12M13), EC 2.3.1.41
   12-methyl-tridecanoyl-ACP + H+ + Malonyl-[acyl-carrier protein] → 14-methyl-3-oxo-pentadecanoyl-ACP + acyl carrier protein + CO2  (cytosol)
   Genes: UEU_RS12735 and UEU_RS12740

61. 14-methyl-3-oxo-pentadecanoyl-ACPNADP+ oxidoreductase (3OAR14M15), EC 1.1.1.100
   14-methyl-3-oxo-pentadecanoyl-ACP + H+ + NADPH ⇌ 14-methyl-3-hydroxy-pentadecanoyl-ACP + NADP+  (cytosol)
   Genes: UEU_RS14185

62. 14-methyl-trans-pentadec-2-enoyl-ACPNAD+ oxidoreductase (A-specific) (EAR14M15x), EC 1.3.1.9
   14-methyl-trans-pentadec-2-enoyl-ACP + H+ + NADH → 14-methyl-pentadecanoyl-ACP + NAD+  (cytosol)
   Genes: UEU_RS12870

63. 4-methyl-trans-pent-2-enoyl-ACPNAD+ oxidoreductase (A-specific) (EAR4M5x), EC 1.3.1.9
   4-methyl-trans-pent-2-enoyl-ACP + H+ + NADH → 4-methyl-pentanoyl-ACP + NAD+  (cytosol)
   Genes: UEU_RS12870

64. 4-methyl-pentanoyl-ACPmalonyl-[acyl-carrier-protein] C-acyltransferase (decarboxylating) (3OAS4M5), EC 2.3.1.41
   4-methyl-pentanoyl-ACP + H+ + Malonyl-[acyl-carrier protein] → 6-methyl-3-oxo-heptanoyl-ACP + acyl carrier protein + CO2  (cytosol)
   Genes: UEU_RS12735 and UEU_RS12740

65. 6-methyl-3-oxo-heptanoyl-ACPNADP+ oxidoreductase (3OAR6M7), EC 1.1.1.100
   6-methyl-3-oxo-heptanoyl-ACP + H+ + NADPH ⇌ 6-methyl-3-hydroxy-heptanoyl-ACP + NADP+  (cytosol)
   Genes: UEU_RS14185

66. 6-methyl-trans-hept-2-enoyl-ACPNAD+ oxidoreductase (A-specific) (EAR6M7x), EC 1.3.1.9
   6-methyl-trans-hept-2-enoyl-ACP + H+ + NADH → 6-methyl-heptanoyl-ACP + NAD+  (cytosol)
   Genes: UEU_RS12870

67. 6-methyl-heptanoyl-ACPmalonyl-[acyl-carrier-protein] C-acyltransferase (decarboxylating) (3OAS6M7), EC 2.3.1.41
   6-methyl-heptanoyl-ACP + H+ + Malonyl-[acyl-carrier protein] → 8-methyl-3-oxo-nonanoyl-ACP + acyl carrier protein + CO2  (cytosol)
   Genes: UEU_RS12735 and UEU_RS12740

68. 8-methyl-3-oxo-nonanoyl-ACPNADP+ oxidoreductase (3OAR8M9), EC 1.1.1.100
   8-methyl-3-oxo-nonanoyl-ACP + H+ + NADPH ⇌ 8-methyl-3-hydroxy-nonanoyl-ACP + NADP+  (cytosol)
   Genes: UEU_RS14185

69. 8-methyl-trans-non-2-enoyl-ACPNAD+ oxidoreductase (A-specific) (EAR8M9x), EC 1.3.1.9
   8-methyl-trans-non-2-enoyl-ACP + H+ + NADH → 8-methyl-nonanoyl-ACP + NAD+  (cytosol)
   Genes: UEU_RS12870

70. 8-methyl-nonanoyl-ACPmalonyl-[acyl-carrier-protein] C-acyltransferase (decarboxylating) (3OAS8M9), EC 2.3.1.41
   8-methyl-nonanoyl-ACP + H+ + Malonyl-[acyl-carrier protein] → 10-methyl-3-oxo-undecanoyl-ACP + acyl carrier protein + CO2  (cytosol)
   Genes: UEU_RS12740 and UEU_RS12735

71. 10-methyl-3-oxo-undecanoyl-ACPNADP+ oxidoreductase (3OAR10M11), EC 1.1.1.100
   10-methyl-3-oxo-undecanoyl-ACP + H+ + NADPH ⇌ 10-methyl-3-hydroxy-undecanoyl-ACP + NADP+  (cytosol)
   Genes: UEU_RS14185

72. 2-Methylprop-2-enoyl-CoA (2-Methylbut-2-enoyl-CoA) (ECOAH9), EC 4.2.1.17
   2-methylcrotonoyl-CoA(4-) + H2O ⇌ (2S,3S)-3-hydroxy-2-methylbutanoyl-CoA(4-)  (cytosol)
   Genes: UEU_RS09055

73. 3-hydroxyacyl-CoA dehydrogenase (2-Methylacetoacetyl-CoA) (HACD9), EC 1.1.1.35
   (2S,3S)-3-hydroxy-2-methylbutanoyl-CoA(4-) + NAD+ ⇌ 2-methylacetoacetyl-CoA(4-) + H+ + NADH  (cytosol)
   Genes: UEU_RS09055 and (UEU_RS09055 or UEU_RS06200)

74. Fatty-Acid- Coenzyme A Ligase (Tetradecanoate) (FACOAL140i), EC 6.2.1.3
   ATP + CoA + tetradecanoate (n-C14:0) → AMP + Diphosphate + Tetradecanoyl-CoA (n-C14:0CoA)  (cytosol)
   Genes: UEU_RS09065 or UEU_RS10905 or UEU_RS08795

75. C160 Fatty Acid Activation (FACOAL160i), EC 6.2.1.3
   ATP + CoA + Hexadecanoate (n-C16:0) → AMP + Palmitoyl-CoA (n-C16:0CoA) + Diphosphate  (cytosol)
   Genes: UEU_RS08795 or UEU_RS10905 or UEU_RS09065

76. Fatty-Acid- Coenzyme A Ligase (Hexadecenoate) (FACOAL161)
   ATP + CoA + Hexadecenoate (n-C16:1) ⇌ AMP + Hexadecenoyl-CoA (n-C16:1CoA) + Diphosphate  (cytosol)
   Genes: UEU_RS09065 or UEU_RS10905 or UEU_RS08795

77. C180 Fatty Acid Activation (FACOAL180i), EC 6.2.1.3
   ATP + CoA + octadecanoate (n-C18:0) → AMP + Diphosphate + Stearoyl-CoA (n-C18:0CoA)  (cytosol)
   Genes: UEU_RS09065 or UEU_RS08795 or UEU_RS10905

78. C181 Fatty Acid Activation (FACOAL181i), EC 6.2.1.3
   ATP + CoA + octadecenoate (n-C18:1) → AMP + Octadecenoyl-CoA (n-C18:1CoA) + Diphosphate  (cytosol)
   Genes: UEU_RS10905 or UEU_RS08795 or UEU_RS09065

79. fatty-acid--CoA ligase (ANTEISO15) (FACOALAI15), EC 6.2.1.3
   ATP + CoA + Fatty acid (Anteiso-C15:0) ⇌ fa4coa,Anteiso-C15:0 CoA Anteisopentadecanoyl-CoA + AMP + Diphosphate  (cytosol)
   Genes: UEU_RS09065 or UEU_RS10905 or UEU_RS08795

80. fatty-acid--CoA ligase (ANTEISO17) (FACOALAI17), EC 6.2.1.3
   ATP + CoA + Fatty acid (Anteiso-C17:0) ⇌ fa12coa,Anteiso-C17:0 CoA Anteisoheptadecanoyl-CoA + AMP + Diphosphate  (cytosol)
   Genes: UEU_RS10905 or UEU_RS08795 or UEU_RS09065

81. fatty-acid--CoA ligase (ISO14) (FACOALI14), EC 6.2.1.3
   ATP + CoA + Fatty acid (Iso-C14:0) ⇌ AMP + fa1coa,Iso-C14:0 CoA Isotetradecanoyl-CoA + Diphosphate  (cytosol)
   Genes: UEU_RS09065 or UEU_RS10905 or UEU_RS08795

82. fatty-acid--CoA ligase (ISO15) (FACOALI15), EC 6.2.1.3
   ATP + CoA + Fatty acid (Iso-C15:0) ⇌ AMP + fa3coa,Iso-C15:0 CoA Isopentadecanoyl-CoA + Diphosphate  (cytosol)
   Genes: UEU_RS10905 or UEU_RS08795 or UEU_RS09065

83. fatty-acid--CoA ligase (ISO16) (FACOALI16), EC 6.2.1.3
   ATP + CoA + Fatty acid (iso-C16:0) ⇌ AMP + fa6coa,Iso-C16:0 CoA Isohexadecanoyl-CoA + Diphosphate  (cytosol)
   Genes: UEU_RS08795 or UEU_RS10905 or UEU_RS09065

84. fatty-acid--CoA ligase (ISO17) (FACOALI17), EC 6.2.1.3
   ATP + CoA + Fatty acid (Iso-C17:0) ⇌ AMP + fa11coa, Iso-C17:0 CoA Isoheptadecanoyl-CoA + Diphosphate  (cytosol)
   Genes: UEU_RS10905 or UEU_RS08795 or UEU_RS09065

85. 3-hydroxyacyl-CoA dehydrogenase (acetoacetyl-CoA) (HACD1), EC 1.1.1.35
   Acetoacetyl-CoA + H+ + NADH ⇌ (S)-3-hydroxybutanoyl-CoA(4-) + NAD+  (cytosol)
   Genes: (UEU_RS09055 or UEU_RS06200) and UEU_RS09055

86. 3-hydroxyacyl-CoA dehydrogenase (3-oxohexanoyl-CoA) (HACD2), EC 1.1.1.35
   3-Oxohexanoyl-CoA + H+ + NADH ⇌ (S)-3-Hydroxyhexanoyl-CoA + NAD+  (cytosol)
   Genes: UEU_RS09055 and (UEU_RS06200 or UEU_RS09055)

87. 3-hydroxyacyl-CoA dehydrogenase (3-oxooctanoyl-CoA) (HACD3), EC 1.1.1.35
   3-Oxooctanoyl-CoA + H+ + NADH ⇌ (S)-3-Hydroxyoctanoyl-CoA + NAD+  (cytosol)
   Genes: (UEU_RS09055 or UEU_RS06200) and UEU_RS09055

88. 3-hydroxyacyl-CoA dehydrogenase (3-oxodecanoyl-CoA) (HACD4), EC 1.1.1.35
   3-Oxodecanoyl-CoA + H+ + NADH ⇌ (S)-3-Hydroxydecanoyl-CoA + NAD+  (cytosol)
   Genes: UEU_RS09055 and (UEU_RS09055 or UEU_RS06200)

89. 3-hydroxyacyl-CoA dehydrogenase (3-oxododecanoyl-CoA) (HACD5), EC 1.1.1.35
   3-Oxododecanoyl-CoA + H+ + NADH ⇌ (S)-3-Hydroxydodecanoyl-CoA + NAD+  (cytosol)
   Genes: UEU_RS09055 and (UEU_RS06200 or UEU_RS09055)

90. 3-hydroxyacyl-CoA dehydrogenase (3-oxotetradecanoyl-CoA) (HACD6), EC 1.1.1.35
   3-Oxotetradecanoyl-CoA + H+ + NADH ⇌ (S)-3-Hydroxytetradecanoyl-CoA + NAD+  (cytosol)
   Genes: UEU_RS09055 and (UEU_RS06200 or UEU_RS09055)

91. 3-hydroxyacyl-CoA dehydrogenase (3-oxohexadecanoyl-CoA) (HACD7), EC 1.1.1.35
   3-oxopalmitoyl-CoA(4-) + H+ + NADH ⇌ (S)-3-Hydroxyhexadecanoyl-CoA + NAD+  (cytosol)
   Genes: (UEU_RS06200 or UEU_RS09055) and UEU_RS09055

92. 3-hydroxyadipyl-CoA dehydrogenase (NADH) (HADPCOADH3), EC 1.1.1.35
   (3S)-3-Hydroxyadipyl-CoA + NAD+ → H+ + NADH + 3-Oxoadipyl-CoA  (cytosol)
   Genes: (UEU_RS06200 or UEU_RS09055) and UEU_RS09055

93. beta-ketoacyl-ACP synthase (KAS14), EC 2.3.1.41
   Acetyl-ACP + H+ + Malonyl-[acyl-carrier protein] → acyl carrier protein + Acetoacetyl-ACP + CO2  (cytosol)
   Genes: UEU_RS12740 and UEU_RS12735

94. 3-oxoacyl-[acyl-carrier-protein] reductase (n-C4:0) (3OAR40), EC 1.1.1.100
   Acetoacetyl-ACP + H+ + NADPH ⇌ (3R)-3-Hydroxyacyl-[acyl-carrier protein] + NADP+  (cytosol)
   Genes: UEU_RS14185

95. 3-hydroxyacyl-[acyl-carrier-protein] dehydratase (n-C4:0) (3HAD40), EC 4.2.1.59
   (3R)-3-Hydroxyacyl-[acyl-carrier protein] → But-2-enoyl-[acyl-carrier protein] + H2O  (cytosol)

96. enoyl-[acyl-carrier-protein] reductase (NADH) (n-C4:0) (EAR40x), EC 1.3.1.9
   But-2-enoyl-[acyl-carrier protein] + H+ + NADH → Butyryl-ACP (n-C4:0ACP) + NAD+  (cytosol)
   Genes: UEU_RS12870

97. 3-oxoacyl-[acyl-carrier-protein] synthase (n-C6:0) (3OAS60), EC 2.3.1.41
   Butyryl-ACP (n-C4:0ACP) + H+ + Malonyl-[acyl-carrier protein] → 3-Oxohexanoyl-[acyl-carrier protein] + acyl carrier protein + CO2  (cytosol)
   Genes: UEU_RS12740 and UEU_RS12735

98. 3-oxoacyl-[acyl-carrier-protein] reductase (n-C6:0) (3OAR60), EC 1.1.1.100
   3-Oxohexanoyl-[acyl-carrier protein] + H+ + NADPH ⇌ (R)-3-Hydroxyhexanoyl-[acyl-carrier protein] + NADP+  (cytosol)
   Genes: UEU_RS14185

99. 3-hydroxyacyl-[acyl-carrier-protein] dehydratase (n-C6:0) (3HAD60), EC 4.2.1.59
   (R)-3-Hydroxyhexanoyl-[acyl-carrier protein] → H2O + trans-Hex-2-enoyl-[acyl-carrier protein]  (cytosol)

100. enoyl-[acyl-carrier-protein] reductase (NADH) (n-C6:0) (EAR60x), EC 1.3.1.9
   H+ + NADH + trans-Hex-2-enoyl-[acyl-carrier protein] → Hexanoyl-ACP (n-C6:0ACP) + NAD+  (cytosol)
   Genes: UEU_RS12870

101. 3-oxoacyl-[acyl-carrier-protein] synthase (n-C8:0) (3OAS80), EC 2.3.1.41
   H+ + Hexanoyl-ACP (n-C6:0ACP) + Malonyl-[acyl-carrier protein] → 3-Oxooctanoyl-[acyl-carrier protein] + acyl carrier protein + CO2  (cytosol)
   Genes: UEU_RS12740 and UEU_RS12735

102. 3-oxoacyl-[acyl-carrier-protein] reductase (n-C8:0) (3OAR80), EC 1.1.1.100
   3-Oxooctanoyl-[acyl-carrier protein] + H+ + NADPH ⇌ (R)-3-Hydroxyoctanoyl-[acyl-carrier protein] + NADP+  (cytosol)
   Genes: UEU_RS14185

103. 3-hydroxyacyl-[acyl-carrier-protein] dehydratase (n-C8:0) (3HAD80), EC 4.2.1.59
   (R)-3-Hydroxyoctanoyl-[acyl-carrier protein] → H2O + trans-Oct-2-enoyl-[acyl-carrier protein]  (cytosol)

104. enoyl-[acyl-carrier-protein] reductase (NADH) (n-C8:0) (EAR80x), EC 1.3.1.9
   H+ + NADH + trans-Oct-2-enoyl-[acyl-carrier protein] → NAD+ + Octanoyl-ACP (n-C8:0ACP)  (cytosol)
   Genes: UEU_RS12870

105. 3-oxoacyl-[acyl-carrier-protein] synthase (n-C10:0) (3OAS100), EC 2.3.1.41
   H+ + Malonyl-[acyl-carrier protein] + Octanoyl-ACP (n-C8:0ACP) → 3-Oxodecanoyl-[acyl-carrier protein] + acyl carrier protein + CO2  (cytosol)
   Genes: UEU_RS12740 and UEU_RS12735

106. 3-oxoacyl-[acyl-carrier-protein] reductase (n-C10:0) (3OAR100), EC 1.1.1.100
   3-Oxodecanoyl-[acyl-carrier protein] + H+ + NADPH ⇌ (R)-3-Hydroxydecanoyl-[acyl-carrier protein] + NADP+  (cytosol)
   Genes: UEU_RS14185

107. 3-hydroxyacyl-[acyl-carrier-protein] dehydratase (n-C10:0) (3HAD100), EC 4.2.1.59
   (R)-3-Hydroxydecanoyl-[acyl-carrier protein] → H2O + trans-Dec-2-enoyl-[acyl-carrier protein]  (cytosol)

108. enoyl-[acyl-carrier-protein] reductase (NADH) (n-C10:0) (EAR100x), EC 1.3.1.9
   H+ + NADH + trans-Dec-2-enoyl-[acyl-carrier protein] → Decanoyl-ACP (n-C10:0ACP) + NAD+  (cytosol)
   Genes: UEU_RS12870

109. 3-oxoacyl-[acyl-carrier-protein] synthase (n-C12:0) (3OAS120), EC 2.3.1.41
   Decanoyl-ACP (n-C10:0ACP) + H+ + Malonyl-[acyl-carrier protein] → 3-Oxododecanoyl-[acyl-carrier protein] + acyl carrier protein + CO2  (cytosol)
   Genes: UEU_RS12735 and UEU_RS12740

110. 3-oxoacyl-[acyl-carrier-protein] reductase (n-C12:0) (3OAR120), EC 1.1.1.100
   3-Oxododecanoyl-[acyl-carrier protein] + H+ + NADPH ⇌ (R)-3-Hydroxydodecanoyl-[acyl-carrier protein] + NADP+  (cytosol)
   Genes: UEU_RS14185

111. 3-hydroxyacyl-[acyl-carrier-protein] dehydratase (n-C12:0) (3HAD120), EC 4.2.1.59
   (R)-3-Hydroxydodecanoyl-[acyl-carrier protein] → H2O + trans-Dodec-2-enoyl-[acyl-carrier protein]  (cytosol)

112. enoyl-[acyl-carrier-protein] reductase (NADH) (n-C12:0) (EAR120x), EC 1.3.1.9
   H+ + NADH + trans-Dodec-2-enoyl-[acyl-carrier protein] → Dodecanoyl-ACP (n-C12:0ACP) + NAD+  (cytosol)
   Genes: UEU_RS12870

113. 3-oxoacyl-[acyl-carrier-protein] synthase (n-C14:0) (3OAS140), EC 2.3.1.41
   Dodecanoyl-ACP (n-C12:0ACP) + H+ + Malonyl-[acyl-carrier protein] → 3-Oxotetradecanoyl-[acyl-carrier protein] + acyl carrier protein + CO2  (cytosol)
   Genes: UEU_RS12735 and UEU_RS12740

114. 3-oxoacyl-[acyl-carrier-protein] reductase (n-C14:0) (3OAR140), EC 1.1.1.100
   3-Oxotetradecanoyl-[acyl-carrier protein] + H+ + NADPH ⇌ (R)-3-Hydroxytetradecanoyl-[acyl-carrier protein] + NADP+  (cytosol)
   Genes: UEU_RS14185

115. 3-hydroxyacyl-[acyl-carrier-protein] dehydratase (n-C14:0) (3HAD140), EC 4.2.1.59
   (R)-3-Hydroxytetradecanoyl-[acyl-carrier protein] → H2O + trans-Tetradec-2-enoyl-[acyl-carrier protein]  (cytosol)

116. enoyl-[acyl-carrier-protein] reductase (NADH) (n-C14:0) (EAR140x), EC 1.3.1.9
   H+ + NADH + trans-Tetradec-2-enoyl-[acyl-carrier protein] → Myristoyl-ACP (n-C14:0ACP) + NAD+  (cytosol)
   Genes: UEU_RS12870

117. 3-oxoacyl-[acyl-carrier-protein] synthase (n-C16:0) (3OAS160), EC 2.3.1.41
   H+ + Malonyl-[acyl-carrier protein] + Myristoyl-ACP (n-C14:0ACP) → 3-Oxohexadecanoyl-[acyl-carrier protein] + acyl carrier protein + CO2  (cytosol)
   Genes: UEU_RS12740 and UEU_RS12735

118. 3-oxoacyl-[acyl-carrier-protein] reductase (n-C16:0) (3OAR160), EC 1.1.1.100
   3-Oxohexadecanoyl-[acyl-carrier protein] + H+ + NADPH ⇌ R-3-hydroxypalmitoyl-[acyl-carrier protein] + NADP+  (cytosol)
   Genes: UEU_RS14185

119. 3-hydroxyacyl-[acyl-carrier-protein] dehydratase (n-C16:0) (3HAD160), EC 4.2.1.59
   R-3-hydroxypalmitoyl-[acyl-carrier protein] → H2O + trans-Hexadec-2-enoyl-[acyl-carrier protein]  (cytosol)

120. enoyl-[acyl-carrier-protein] reductase (NADH) (n-C16:0) (EAR160x), EC 1.3.1.9
   H+ + NADH + trans-Hexadec-2-enoyl-[acyl-carrier protein] → NAD+ + Palmitoyl-ACP (n-C16:0ACP)  (cytosol)
   Genes: UEU_RS12870

121. 3-oxoacyl-[acyl-carrier-protein] synthase (n-C18:0) (3OAS180), EC 2.3.1.41
   H+ + Malonyl-[acyl-carrier protein] + Palmitoyl-ACP (n-C16:0ACP) → 3-Oxooctadecanoyl-[acyl-carrier protein] + acyl carrier protein + CO2  (cytosol)
   Genes: UEU_RS12735 and UEU_RS12740

122. 3-oxoacyl-[acyl-carrier-protein] reductase (n-C18:0) (3OAR180), EC 1.1.1.100
   3-Oxooctadecanoyl-[acyl-carrier protein] + H+ + NADPH ⇌ (R)-3-Hydroxyoctadecanoyl-[acyl-carrier protein] + NADP+  (cytosol)
   Genes: UEU_RS14185

123. 3-hydroxyacyl-[acyl-carrier-protein] dehydratase (n-C18:0) (3HAD180), EC 4.2.1.59
   (R)-3-Hydroxyoctadecanoyl-[acyl-carrier protein] → H2O + trans-octadec-2-enoyl-[acyl-carrier protein]  (cytosol)

124. enoyl-[acyl-carrier-protein] reductase (NADH) (n-C18:0) (EAR180x), EC 1.3.1.9
   H+ + NADH + trans-octadec-2-enoyl-[acyl-carrier protein] → NAD+ + Octadecanoyl-ACP (n-C18:0ACP)  (cytosol)
   Genes: UEU_RS12870

Genes: UEU_RS14185, UEU_RS12740, UEU_RS12735, UEU_RS05895, UEU_RS08775, UEU_RS12870, UEU_RS09055, UEU_RS09065, UEU_RS10905, UEU_RS08795, UEU_RS06200